One subsystem of 2015_07_22_model (marichards/methanococcus), a genome-scale metabolic model of an organism or community that the file does not name: 10 reactions and 1 gene.

reaction | equation | compartment | EC | gene rule | PMID
FACOAL150(ISO) | H + CoA + ATP + fa3 → PPi + AMP + Iso C150 CoA C36H60N7O17P3S1 | cytosol | 6.2.1.3 | mmp0566 | -
FACOAL160(ISO) | H + CoA + ATP + fa6 → PPi + AMP + Iso C160 CoA C37H62N7O17P3S1 | cytosol | 6.2.1.3 | mmp0566 | -
FACOAL170(ISO) | H + CoA + ATP + fa11 → PPi + AMP + Iso C170 CoA C38H64N7O17P3S1 | cytosol | 6.2.1.3 | mmp0566 | -
fatty-acid--CoA ligase (octadecanoate) | H + CoA + ATP + Octadecanoate (n-C18:0) → PPi + AMP + Stearyl CoA n C180CoA C39H66N7O17P3S | cytosol | 6.2.1.3 | mmp0566 | -
FACOAL140(ISO) | H + CoA + ATP + fa1 → PPi + AMP + Iso C140 CoA C35H58N7O17P3S1 | cytosol | 6.2.1.3 | mmp0566 | -
FACOAL150(anteiso) | H + CoA + ATP + fa4 → PPi + AMP + Anteiso C150 CoA C36H60N7O17P3S1 | cytosol | 6.2.1.3 | mmp0566 | -
FACOAL170(anteiso) | H + CoA + ATP + fa12 → PPi + AMP + Anteiso C170 CoA C38H64N7O17P3S1 | cytosol | 6.2.1.3 | mmp0566 | -
fatty-acid--CoA ligase (tetradecanoate) | H + CoA + ATP + Myristic_acid → PPi + AMP + Myristoyl-CoA | cytosol | 6.2.1.3 | mmp0566 | -
fatty-acid--CoA ligase (octadecenoate) | H + CoA + ATP + octadecenoate → PPi + AMP + Octadecenoyl-CoA | cytosol | 6.2.1.3 | mmp0566 | -
fatty-acid--CoA ligase (hexadecenoate), peroxisomal | H + CoA + ATP + hexadecenoate → PPi + AMP + Hexadecenoyl-CoA | cytosol | 6.2.1.3 | mmp0566 | -

Subsystem: Unsaturated Fatty Acid Biosynthesis; Biotin Biosynthesis